One subsystem of SRR9274835.asm1 (Gibbons-Lab/2021_microbiome_course_data), a genome-scale metabolic model of an organism or community that the file does not name: 7 reactions and 7 genes.
The model file names no subsystems; reactions are grouped by the subsystem or pathway that their identifiers have in BiGG, VMH, KEGG or MetaCyc, so a group may be only a fragment of its pathway.

- ATP + CoA + Hexadecanoate (n-C16:0) → AMP + Palmitoyl-CoA (n-C16:0CoA) + Diphosphate in the cytosol. Fatty acid  CoA ligase  hexadecanoate (EC 6.2.1.3), encoded by k141_111_106 or k141_111_179 or k141_119_38 or k141_341_47 or k141_341_52 or k141_69_24.
- ATP + CoA + Hexadecenoate (n-C16:1) → AMP + Hexadecenoyl-CoA (n-C16:1CoA) + Diphosphate in the cytosol. Fatty acid  CoA ligase  hexadecenoate, encoded by k141_111_106 or k141_111_179 or k141_119_38 or k141_341_47 or k141_341_52 or k141_69_24.
- ATP + CoA + Octadecanoate (n-C18:0) → AMP + Diphosphate + Stearoyl-CoA (n-C18:0CoA) in the cytosol. Fatty acid  CoA ligase  octadecanoate (EC 6.2.1.3), encoded by k141_111_106 or k141_111_179 or k141_119_38 or k141_341_47 or k141_341_52 or k141_69_24.
- ATP + CoA + Octadecenoate (n-C18:1) → AMP + Octadecenoyl-CoA (n-C18:1CoA) + Diphosphate in the cytosol. Fatty acid  CoA ligase  octadecenoate, encoded by k141_111_106 or k141_111_179 or k141_119_38 or k141_327_83 or k141_341_47 or k141_341_52 or k141_69_24.
- ATP + CoA + Vaccenic acid → AMP + Diphosphate + Vaccenyl coenzyme A in the cytosol. Fatty-acid--CoA ligase, encoded by k141_111_106 or k141_111_179 or k141_341_47 or k141_341_52.
- ATP + CoA + Linoleic acid (all cis C18:2) n-6 → AMP + Linoleic coenzyme A + Diphosphate in the cytosol. Linoleic acid:CoA ligase (AMP-forming) (EC 6.2.1.3), encoded by k141_111_106 or k141_111_179 or k141_119_38 or k141_341_47 or k141_341_52 or k141_69_24.
- ATP + CoA + Octanoate (n-C8:0) → AMP + Octanoyl-CoA (n-C8:0CoA) + Diphosphate in the cytosol. Fatty-acid--CoA ligase (octanoate) (EC 6.2.1.3), encoded by k141_111_106 or k141_111_179 or k141_119_38 or k141_341_47 or k141_341_52 or k141_69_24.

Subsystem: Fatty acid activation